tacidophilum (SophiaSantos/DesignOptimizationMicrobialCommunities): Exchange and demand reactions
Organism: an organism or community that the file does not name
48 reactions.

Boundary reactions, extracellular, leaves the system: h_H+; C01327_Hydrochloric acid; ppi_Diphosphate; C04501_N-Acetyl-alpha-D-glucosamine 1-phosphate; h2_Hydrogen; asp L L-Aspartate; glu L L-Glutamate; no2_Nitrite; sbt D D-Sorbitol; tre_alpha,alpha-Trehalose; tsul_Thiosulfate; slnt_Selenite; e-Biomass_e-Biomass; glc aD alpha-D-Glucose; acmum_N-Acetylmuramate; fe2_Fe2+; glyc_Glycerol; co2_CO2; gal_D-Galactose; C00625_N-Acyl-D-mannosamine; thym_Thymine; o2_Oxygen; C00221_beta-D-Glucose; h2s_Hydrogen sulfide; pppi_Triphosphate; malt_Maltose; so4_Sulfate; glyald_D-Glyceraldehyde; hco3_HCO3-; gcald_Glycolaldehyde; C00984_alpha-D-Galactose; fru_D-Fructose; etoh_Ethanol.
Boundary reactions, extracellular, both ways: s_Sulfur; h2o_H2O; leu L L-Leucine; glc D D-Glucose; ile L L-Isoleucine; ribflv_Riboflavin; nh4_Ammonia; cobalt2_Cobalt ion; ncam_Nicotinamide; his L L-Histidine; lys L L-Lysine; val L L-Valine; pi_Orthophosphate.
Boundary reactions, cytoplasmic, both ways: dad 5 5'-Deoxyadenosine; dxyl5p_1-Deoxy-D-xylulose 5-phosphate.